One subsystem of eciML1515-basic (HanhanXioyoge/ECOMAP), a genome-scale metabolic model of Escherichia coli str. K-12 substr. MG1655: 418 reactions and 299 genes (part 1 of 3).
The model file names no subsystems; reactions are grouped by the subsystem or pathway that their identifiers have in BiGG, VMH, KEGG or MetaCyc, so a group may be only a fragment of its pathway.

reaction | equation | compartment | EC | gene rule | PMID
1,2 diacylglycerol transport via flipping (periplasm to cytoplasm, n-C12:0) | 1,2-Diacyl-sn-glycerol (didodecanoyl, n-C12:0) [periplasm] => 1,2-Diacyl-sn-glycerol (didodecanoyl, n-C12:0) [cytosol] | several | - | - | -
1,2 diacylglycerol transport via flipping (periplasm to cytoplasm, n-C14:0) | 1,2-Diacyl-sn-glycerol (ditetradecanoyl, n-C14:0) [periplasm] => 1,2-Diacyl-sn-glycerol (ditetradecanoyl, n-C14:0) [cytosol] | several | - | - | -
1,2 diacylglycerol transport via flipping (periplasm to cytoplasm, n-C14:1) | 1,2-Diacyl-sn-glycerol (ditetradec-7-enoyl, n-C14:1) [periplasm] => 1,2-Diacyl-sn-glycerol (ditetradec-7-enoyl, n-C14:1) [cytosol] | several | - | - | -
1,2 diacylglycerol transport via flipping (periplasm to cytoplasm, n-C16:0) | 1,2-Diacyl-sn-glycerol (dihexadecanoyl, n-C16:0) [periplasm] => 1,2-Diacyl-sn-glycerol (dihexadecanoyl, n-C16:0) [cytosol] | several | - | - | -
1,2 diacylglycerol transport via flipping (periplasm to cytoplasm, n-C16:1) | 1,2-Diacyl-sn-glycerol (dihexadec-9-enoyl, n-C16:1) [periplasm] => 1,2-Diacyl-sn-glycerol (dihexadec-9-enoyl, n-C16:1) [cytosol] | several | - | - | -
1,2 diacylglycerol transport via flipping (periplasm to cytoplasm, n-C18:0) | 1,2-Diacyl-sn-glycerol (dioctadecanoyl, n-C18:0) [periplasm] => 1,2-Diacyl-sn-glycerol (dioctadecanoyl, n-C18:0) [cytosol] | several | - | - | -
1,2 diacylglycerol transport via flipping (periplasm to cytoplasm, n-C18:1) | 1,2-Diacyl-sn-glycerol (dioctadec-11-enoyl, n-C18:1) [periplasm] => 1,2-Diacyl-sn-glycerol (dioctadec-11-enoyl, n-C18:1) [cytosol] | several | - | - | -
(R)-Propane-1,2-diol facilitated transport (periplasm) | (R)-Propane-1,2-diol [periplasm] <=> (R)-Propane-1,2-diol [cytosol] | several | - | - | -
(S)-Propane-1,2-diol facilitated transport (periplasm) | (S)-Propane-1,2-diol [periplasm] <=> (S)-Propane-1,2-diol [cytosol] | several | - | - | -
1,4-alpha-D-glucan transport via ABC system (periplasm) | 1,4-alpha-D-glucan [periplasm] + ATP [cytosol] + H2O [cytosol] + 0.113517 prot_pool [cytosol] => 1,4-alpha-D-glucan [cytosol] + ADP [cytosol] + H+ [cytosol] + Phosphate [cytosol] | several | - | malG [b4032] and malE [b4034] and malK [b4035] and malF [b4033] | -
2,3-diaminopropionate transport in via proton symport | 2,3-diaminopropionate [periplasm] + H+ [periplasm] => 2,3-diaminopropionate [cytosol] + H+ [cytosol] | several | - | - | -
Na+/ 2,3-Dioxo-L-gulonate symport (periplasm) | 2,3-Dioxo-L-gulonate [periplasm] + Sodium [periplasm] => 2,3-Dioxo-L-gulonate [cytosol] + Sodium [cytosol] | several | - | yiaM [b3577] and yiaO [b3579] and yiaN [b3578] | -
2-Acyl-sn-glycero-3-phosphatidate (n-C12:0) transporter via facilitated diffusion (periplasm) | 2-dodecanoyl-sn-glycerol 3-phosphate [periplasm] => 2-dodecanoyl-sn-glycerol 3-phosphate [cytosol] | several | - | lplT [b2835] | -
2-Acyl-sn-glycero-3-phosphatidate (n-C14:0) transporter via facilitated diffusion (periplasm) | 2-tetradecanoyl-sn-glycerol 3-phosphate [periplasm] => 2-tetradecanoyl-sn-glycerol 3-phosphate [cytosol] | several | - | lplT [b2835] | -
2-Acyl-sn-glycero-3-phosphatidate (n-C14:1) transporter via facilitated diffusion (periplasm) | 2-tetradec-7-enoyl-sn-glycerol 3-phosphate [periplasm] => 2-tetradec-7-enoyl-sn-glycerol 3-phosphate [cytosol] | several | - | lplT [b2835] | -
2-Acyl-sn-glycero-3-phosphatidate (n-C16:0) transporter via facilitated diffusion (periplasm) | 2-hexadecanoyl-sn-glycerol 3-phosphate [periplasm] => 2-hexadecanoyl-sn-glycerol 3-phosphate [cytosol] | several | - | lplT [b2835] | -
2-Acyl-sn-glycero-3-phosphatidate (n-C16:1) transporter via facilitated diffusion (periplasm) | 2-hexadec-9-enoyl-sn-glycerol 3-phosphate [periplasm] => 2-hexadec-9-enoyl-sn-glycerol 3-phosphate [cytosol] | several | - | lplT [b2835] | -
2-Acyl-sn-glycero-3-phosphatidate (n-C18:0) transporter via facilitated diffusion (periplasm) | 2-octadecanoyl-sn-glycerol 3-phosphate [periplasm] => 2-octadecanoyl-sn-glycerol 3-phosphate [cytosol] | several | - | lplT [b2835] | -
2-Acyl-sn-glycero-3-phosphatidate (n-C18:1) transporter via facilitated diffusion (periplasm) | 2-octadec-11-enoyl-sn-glycerol 3-phosphate [periplasm] => 2-octadec-11-enoyl-sn-glycerol 3-phosphate [cytosol] | several | - | lplT [b2835] | -
2-Acyl-sn-glycero-3-phosphoethanolamine (n-C12:0) transporter via facilitated diffusion (periplasm) | 2-Acyl-sn-glycero-3-phosphoethanolamine (n-C12:0) [periplasm] => 2-Acyl-sn-glycero-3-phosphoethanolamine (n-C12:0) [cytosol] | several | - | lplT [b2835] | -
2-Acyl-sn-glycero-3-phosphoethanolamine (n-C14:0) transporter via facilitated diffusion (periplasm) | 2-Acyl-sn-glycero-3-phosphoethanolamine (n-C14:0) [periplasm] => 2-Acyl-sn-glycero-3-phosphoethanolamine (n-C14:0) [cytosol] | several | - | lplT [b2835] | -
2-Acyl-sn-glycero-3-phosphoethanolamine (n-C14:1) transporter via facilitated diffusion (periplasm) | 2-Acyl-sn-glycero-3-phosphoethanolamine (n-C14:1) [periplasm] => 2-Acyl-sn-glycero-3-phosphoethanolamine (n-C14:1) [cytosol] | several | - | lplT [b2835] | -
2-Acyl-sn-glycero-3-phosphoethanolamine (n-C16:0) transporter via facilitated diffusion (periplasm) | 2-Acyl-sn-glycero-3-phosphoethanolamine (n-C16:0) [periplasm] => 2-Acyl-sn-glycero-3-phosphoethanolamine (n-C16:0) [cytosol] | several | - | lplT [b2835] | -
2-Acyl-sn-glycero-3-phosphoethanolamine (n-C16:1) transporter via facilitated diffusion (periplasm) | 2-Acyl-sn-glycero-3-phosphoethanolamine (n-C16:1) [periplasm] => 2-Acyl-sn-glycero-3-phosphoethanolamine (n-C16:1) [cytosol] | several | - | lplT [b2835] | -
2-Acyl-sn-glycero-3-phosphoethanolamine (n-C18:0) transporter via facilitated diffusion (periplasm) | 2-Acyl-sn-glycero-3-phosphoethanolamine (n-C18:0) [periplasm] => 2-Acyl-sn-glycero-3-phosphoethanolamine (n-C18:0) [cytosol] | several | - | lplT [b2835] | -
2-Acyl-sn-glycero-3-phosphoethanolamine (n-C18:1) transporter via facilitated diffusion (periplasm) | 2-Acyl-sn-glycero-3-phosphoethanolamine (n-C18:1) [periplasm] => 2-Acyl-sn-glycero-3-phosphoethanolamine (n-C18:1) [cytosol] | several | - | lplT [b2835] | -
2-Acyl-sn-glycero-3-phosphoglycerol (n-C12:0) transporter via facilitated diffusion (periplasm) | 2-Acyl-sn-glycero-3-phosphoglycerol (n-C12:0) [periplasm] => 2-Acyl-sn-glycero-3-phosphoglycerol (n-C12:0) [cytosol] | several | - | lplT [b2835] | -
2-Acyl-sn-glycero-3-phosphoglycerol (n-C14:0) transporter via facilitated diffusion (periplasm) | 2-Acyl-sn-glycero-3-phosphoglycerol (n-C14:0) [periplasm] => 2-Acyl-sn-glycero-3-phosphoglycerol (n-C14:0) [cytosol] | several | - | lplT [b2835] | -
2-Acyl-sn-glycero-3-phosphoglycerol (n-C14:1) transporter via facilitated diffusion (periplasm) | 2-Acyl-sn-glycero-3-phosphoglycerol (n-C14:1) [periplasm] => 2-Acyl-sn-glycero-3-phosphoglycerol (n-C14:1) [cytosol] | several | - | lplT [b2835] | -
2-Acyl-sn-glycero-3-phosphoglycerol (n-C16:0) transporter via facilitated diffusion (periplasm) | 2-Acyl-sn-glycero-3-phosphoglycerol (n-C16:0) [periplasm] => 2-Acyl-sn-glycero-3-phosphoglycerol (n-C16:0) [cytosol] | several | - | lplT [b2835] | -
2-Acyl-sn-glycero-3-phosphoglycerol (n-C16:1) transporter via facilitated diffusion (periplasm) | 2-Acyl-sn-glycero-3-phosphoglycerol (n-C16:1) [periplasm] => 2-Acyl-sn-glycero-3-phosphoglycerol (n-C16:1) [cytosol] | several | - | lplT [b2835] | -
2-Acyl-sn-glycero-3-phosphoglycerol (n-C18:0) transporter via facilitated diffusion (periplasm) | 2-Acyl-sn-glycero-3-phosphoglycerol (n-C18:0) [periplasm] => 2-Acyl-sn-glycero-3-phosphoglycerol (n-C18:0) [cytosol] | several | - | lplT [b2835] | -
2-Acyl-sn-glycero-3-phosphoglycerol (n-C18:1) transporter via facilitated diffusion (periplasm) | 2-Acyl-sn-glycero-3-phosphoglycerol (n-C18:1) [periplasm] => 2-Acyl-sn-glycero-3-phosphoglycerol (n-C18:1) [cytosol] | several | - | lplT [b2835] | -
2-Deoxy-D-glucose transport via PEP:Pyr PTS (periplasm) | 2 Deoxy D glucose [periplasm] + Phosphoenolpyruvate [cytosol] + 0.21614 prot_pool [cytosol] => 2 Deoxy D glucose 6 phosphate [cytosol] + Pyruvate [cytosol] | several | - | ptsH [b2415] and manX [b1817] and manZ [b1819] and ptsI [b2416] and manY [b1818] | -
Pyruvate reversible transport via proton symport (periplasm) (reversible) | H+ [cytosol] + Pyruvate [cytosol] => H+ [periplasm] + Pyruvate [periplasm] | several | - | - | -
Pyruvate reversible transport via proton symport (periplasm) | H+ [periplasm] + Pyruvate [periplasm] => H+ [cytosol] + Pyruvate [cytosol] | several | - | - | -
3-hydroxypropionate transport via proton symport (periplasm) | 3-Hydroxypropanoate [cytosol] + H+ [cytosol] => 3-Hydroxypropanoate [periplasm] + H+ [periplasm] | several | - | - | -
4-hydroxybenzoate transport out via antiporter | 4-Hydroxybenzoate [cytosol] + H+ [periplasm] => 4-Hydroxybenzoate [periplasm] + H+ [cytosol] | several | - | aaeB [b3240] and aaeA [b3241] | -
5-Methylthio-D-ribose transport via proton symport (periplasm) | 5-Methylthio-D-ribose [cytosol] + H+ [cytosol] => 5-Methylthio-D-ribose [periplasm] + H+ [periplasm] | several | - | - | -
Acetaldehyde reversible transport (periplasm) | Acetaldehyde [periplasm] <=> Acetaldehyde [cytosol] | several | - | - | -
N-Acetyl-D-glucosamine transport via PEP:Pyr PTS  (periplasm) | N-Acetyl-D-glucosamine [periplasm] + Phosphoenolpyruvate [cytosol] + 0.183272 prot_pool [cytosol] => N-Acetyl-D-glucosamine 6-phosphate [cytosol] + Pyruvate [cytosol] | several | - | (ptsI [b2416] and crr [b2417] and ptsH [b2415] and ptsG [b1101]) or (ptsH [b2415] and ptsI [b2416] and nagE [b0679]) | -
N-acetyl-D-mannosamine transport via PTS  (periplasm) | N-Acetyl-D-mannosamine [periplasm] + Phosphoenolpyruvate [cytosol] + 0.21614 prot_pool [cytosol] => N-Acetyl-D-mannosamine 6-phosphate [cytosol] + Pyruvate [cytosol] | several | - | ptsH [b2415] and manY [b1818] and ptsI [b2416] and manX [b1817] and manZ [b1819] | -
N-acetylmuramate transport via PEP:Pyr PTS (periplasm) | N-Acetylmuramate [periplasm] + Phosphoenolpyruvate [cytosol] + 0.18289 prot_pool [cytosol] => N-acetylmuramate 6-phosphate [cytosol] + Pyruvate [cytosol] | several | - | crr [b2417] and ptsI [b2416] and ptsH [b2415] and murP [b2429] | -
N-acetylneuraminate proton symport (periplasm) | N-Acetylneuraminate [periplasm] + H+ [periplasm] => N-Acetylneuraminate [cytosol] + H+ [cytosol] | several | - | nanT [b3224] | -
O-Acetyl-L-serine export via facilitated transport | O-Acetyl-L-serine [cytosol] => O-Acetyl-L-serine [periplasm] | several | - | eamB [b2578] or eamA [b1533] | -
Adenosylcobalamin transport via ABC system (periplasm) | Adenosylcobalamin [periplasm] + ATP [cytosol] + H2O [cytosol] + 1.49025 prot_pool [cytosol] => Adenosylcobalamin [cytosol] + ADP [cytosol] + H+ [cytosol] + Phosphate [cytosol] | several | - | btuD [b1709] and btuF [b0158] and btuC [b1711] | -
D-alanyl-D-alanine (DalaDala) transport via ABC system (periplasm) | D-Alanyl-D-alanine [periplasm] + ATP [cytosol] + H2O [cytosol] + 3.53048 prot_pool [cytosol] => ADP [cytosol] + D-Alanyl-D-alanine [cytosol] + H+ [cytosol] + Phosphate [cytosol] | several | - | (dppA [b3544] and dppC [b3542] and dppB [b3543] and dppF [b3540] and dppD [b3541]) or (ddpA [b1487] and ddpB [b1486] and ddpF [b1483] and ddpC [b1485] and ddpD [b1484]) | -
D-allose transport via ABC system (periplasm) | D-Allose [periplasm] + ATP [cytosol] + H2O [cytosol] + 3.14 prot_pool [cytosol] => ADP [cytosol] + D-Allose [cytosol] + H+ [cytosol] + Phosphate [cytosol] | several | - | alsA [b4087] and alsB [b4088] and alsC [b4086] | -
Aerobactin transport via ABC system (periplasm) | Aerobactin [periplasm] + ATP [cytosol] + H2O [cytosol] + 4.71603 prot_pool [cytosol] => ADP [cytosol] + Aerobactin [cytosol] + H+ [cytosol] + Phosphate [cytosol] | several | - | fhuC [b0151] and fhuB [b0153] and fhuD [b0152] | -
Arbutin transport via PEP:Pyr PTS (periplasm) | Arbutin [periplasm] + Phosphoenolpyruvate [cytosol] + 0.160763 prot_pool [cytosol] => Arbutin 6-phosphate [cytosol] + Pyruvate [cytosol] | several | - | (bglF [b3722] and ptsI [b2416] and ptsH [b2415]) or (ascF [b2715] and ptsI [b2416] and ptsH [b2415]) | -
L-ascorbate transport via PEP:Pyr PTS (periplasm) | L-Ascorbate [periplasm] + Phosphoenolpyruvate [cytosol] + 0.196949 prot_pool [cytosol] => L-ascorbate-6-phosphate [cytosol] + Pyruvate [cytosol] | several | - | ulaC [b4195] and ulaA [b4193] and ptsH [b2415] and ptsI [b2416] and ulaB [b4194] | -
Arsenite efflux via ATP hydrolysis (periplasm) | Arsenite [cytosol] + ATP [cytosol] + H2O [cytosol] + 36.8081 prot_pool [cytosol] => ADP [cytosol] + Arsenite [periplasm] + H+ [cytosol] + Phosphate [cytosol] | several | 3.6.3.16 | arsB [b3502] | -
Beta-alanine transport in via proton symport (periplasm) | Beta-Alanine [periplasm] + H+ [periplasm] => Beta-Alanine [cytosol] + H+ [cytosol] | several | - | cycA [b4208] | -
Biotin transport via proton symport (periplasm) | Biotin [periplasm] + H+ [periplasm] => Biotin [cytosol] + H+ [cytosol] | several | - | - | -
Butanesulfonate transport via ABC system (periplasm) | ATP [cytosol] + Butanesulfonate [periplasm] + H2O [cytosol] + 3.37094 prot_pool [cytosol] => ADP [cytosol] + Butanesulfonate [cytosol] + H+ [cytosol] + Phosphate [cytosol] | several | - | (ssuC [b0934] and ssuB [b0933] and ssuA [b0936]) or (tauB [b0366] and tauA [b0365] and tauC [b0367]) | -
Cobinamide transport via ABC system (uptake, periplasm) | ATP [cytosol] + Cobinamide [periplasm] + H2O [cytosol] + 30.6609 prot_pool [cytosol] => ADP [cytosol] + Cobinamide [cytosol] + H+ [cytosol] + Phosphate [cytosol] | several | 3.6.3.33 | btuC [b1711] and btuF [b0158] and btuD [b1709] | -
Cob(1)alamin transport via ABC system (periplasm) | ATP [cytosol] + Cob(I)alamin [periplasm] + H2O [cytosol] + 30.6609 prot_pool [cytosol] => ADP [cytosol] + Cob(I)alamin [cytosol] + H+ [cytosol] + Phosphate [cytosol] | several | 3.6.3.33 | btuD [b1709] and btuF [b0158] and btuC [b1711] | -
Cellobiose transport via PEPPyr PTS | Cellobiose [extracellular space] + Phosphoenolpyruvate [cytosol] + 0.160763 prot_pool [cytosol] => 6-Phospho-beta-D-glucosyl-(1,4)-D-glucose [cytosol] + Pyruvate [cytosol] | several | - | (ascF [b2715] and ptsI [b2416] and ptsH [b2415]) or (ptsI [b2416] and (chbB [b1738] and chbC [b1737] and chbA [b1736]) and ptsH [b2415]) | -
L-Cysteinylglycine (Cys-Gly) transport via ABC system (periplasm) | ATP [cytosol] + Cys Gly [periplasm] + H2O [cytosol] + 4.11076 prot_pool [cytosol] => ADP [cytosol] + Cys Gly [cytosol] + H+ [cytosol] + Phosphate [cytosol] | several | - | dppA [b3544] and dppC [b3542] and dppB [b3543] and dppF [b3540] and dppD [b3541] | -
Methane Transport(periplasm) | Methane [cytosol] => Methane [periplasm] | several | - | - | -
Cholate transport via proton antiport | Cholate c [cytosol] + H+ [periplasm] => Cholate c [periplasm] + H+ [cytosol] | several | - | mdtM [b4337] | -
Chitobiose transport via PEP:Pyr PTS (periplasm) | N,N'-diacetylchitobiose [periplasm] + Phosphoenolpyruvate [cytosol] + 0.188678 prot_pool [cytosol] => Diacetylchitobiose-6-phosphate [cytosol] + Pyruvate [cytosol] | several | - | (chbB [b1738] and chbC [b1737] and chbA [b1736]) and ptsH [b2415] and ptsI [b2416] | -
CO2 transporter via diffusion (periplasm) | CO2 [periplasm] <=> CO2 [cytosol] | several | - | - | -
Coprogen transport via ABC system (periplasm) | ATP [cytosol] + Coprogen [periplasm] + H2O [cytosol] + 4.9158 prot_pool [cytosol] => ADP [cytosol] + Coprogen [cytosol] + H+ [cytosol] + Phosphate [cytosol] | several | - | fhuC [b0151] and fhuB [b0153] and fhuD [b0152] | -
Cytosine transport in via proton symport (periplasm) | Cytosine [periplasm] + H+ [periplasm] => Cytosine [cytosol] + H+ [cytosol] | several | - | codB [b0336] | -
Copper transport out via permease (no H+) | Cu+ [cytosol] => Cu+ [periplasm] | several | - | mscL [b3291] or mscK [b0465] or ynaI [b1330] or ybdG [b0577] or mscM [b4159] or mscS [b2924] or ybiO [b0808] | -
Cyanate transport via proton symport (periplasm) | Cyanate [periplasm] + H+ [periplasm] => Cyanate [cytosol] + H+ [cytosol] | several | - | cynX [b0341] | -
D-cysteine uptake via ABC system (periplasm) | ATP [cytosol] + D-Cysteine [periplasm] + H2O [cytosol] => ADP [cytosol] + D-Cysteine [cytosol] + H+ [cytosol] + Phosphate [cytosol] | several | - | - | -
Cystine efflux transport | L Cystine [cytosol] => L Cystine [periplasm] | several | - | yijE [b3943] | -
Deoxyadenosine transport in via proton symport (periplasm) | Deoxyadenosine [periplasm] + H+ [periplasm] => Deoxyadenosine [cytosol] + H+ [cytosol] | several | - | nupC [b2393] or nupG [b2964] | -
D-alanine transport in via proton symport (periplasm) | D-Alanine [periplasm] + H+ [periplasm] => D-Alanine [cytosol] + H+ [cytosol] | several | - | cycA [b4208] | -
M-diaminopimelic acid ABC transport (periplasm) | Meso-2,6-Diaminoheptanedioate [periplasm] + ATP [cytosol] + H2O [cytosol] => Meso-2,6-Diaminoheptanedioate [cytosol] + ADP [cytosol] + H+ [cytosol] + Phosphate [cytosol] | several | - | - | -
Deoxycytidine transport in via proton symport (periplasm) | Deoxycytidine [periplasm] + H+ [periplasm] => Deoxycytidine [cytosol] + H+ [cytosol] | several | - | nupC [b2393] or nupG [b2964] | -
Deoxyguanosine transport in via proton symport (periplasm) | Deoxyguanosine [periplasm] + H+ [periplasm] => Deoxyguanosine [cytosol] + H+ [cytosol] | several | - | nupG [b2964] | -
Dihydroxyacetone transport via facilitated diffusion (periplasm) | Dihydroxyacetone [periplasm] <=> Dihydroxyacetone [cytosol] | several | - | - | -
2,3-dihydroxypropane 1-sulfonate transporter | 2,3-Dihydroxypropane-1-sulfonate [cytosol] => 2,3-Dihydroxypropane-1-sulfonate [periplasm] | several | - | yihP [b3877] | -
Deoxyinosine transport in via proton symport (periplasm) | Deoxyinosine [periplasm] + H+ [periplasm] => Deoxyinosine [cytosol] + H+ [cytosol] | several | - | nupG [b2964] | -
Dimethyl sulfoxide transport via diffusion (periplasm) | Dimethyl sulfoxide [periplasm] <=> Dimethyl sulfoxide [cytosol] | several | - | - | -
D-serine transport in via proton symport (periplasm) | H+ [periplasm] + D-Serine [periplasm] => H+ [cytosol] + D-Serine [cytosol] | several | - | cycA [b4208] | -
Deoxyuridine transport in via proton symport (periplasm) | Deoxyuridine [periplasm] + H+ [periplasm] => Deoxyuridine [cytosol] + H+ [cytosol] | several | - | nupC [b2393] or nupG [b2964] | -
D-xylonate reversible tranposrt (periplasm) | D-Xylonate [periplasm] <=> D-Xylonate [cytosol] | several | - | - | -
Ethanolamine transport in via proton symport | Ethanolamine [periplasm] + H+ [periplasm] => Ethanolamine [cytosol] + H+ [cytosol] | several | - | - | -
Ethanesulfonate transport via ABC system (periplasm) | ATP [cytosol] + Ethanesulfonate [periplasm] + H2O [cytosol] + 3.1039 prot_pool [cytosol] => ADP [cytosol] + Ethanesulfonate [cytosol] + H+ [cytosol] + Phosphate [cytosol] | several | - | ssuC [b0934] and ssuB [b0933] and ssuA [b0936] | -
Ethanol reversible transport via diffusion (periplasm) | Ethanol [periplasm] <=> Ethanol [cytosol] | several | - | - | -
Fructose-6-phosphate transport via phosphate antiport (periplasm) | D-Fructose 6-phosphate [periplasm] + 2 Phosphate [cytosol] => D-Fructose 6-phosphate [cytosol] + 2 Phosphate [periplasm] | several | - | uhpT [b3666] | -
FAD transporter, periplasm | FAD [cytosol] => FAD [periplasm] | several | - | yeeO [b1985] | -
Formaldehyde transport via diffusion (periplasm) | Formaldehyde [periplasm] <=> Formaldehyde [cytosol] | several | - | - | -
Enterochelin transport (secretion) | Enterochelin [cytosol] + H+ [periplasm] => Enterochelin [periplasm] + H+ [cytosol] | several | - | entS [b0591] | -
FMN transporter, periplasm | FMN [cytosol] => FMN [periplasm] | several | - | yeeO [b1985] | -
Fructoselysine transport via proton symport (periplasm) | Fructoselysine [periplasm] + H+ [periplasm] => Fructoselysine [cytosol] + H+ [cytosol] | several | - | frlA [b3370] | -
Fructose transport via PEP:Pyr PTS (f6p generating) (periplasm) | D-Fructose [periplasm] + Phosphoenolpyruvate [cytosol] + 0.21614 prot_pool [cytosol] => D-Fructose 6-phosphate [cytosol] + Pyruvate [cytosol] | several | - | manY [b1818] and manX [b1817] and ptsI [b2416] and manZ [b1819] and ptsH [b2415] | -
D-fructose transport via PEP:Pyr PTS (periplasm) | D-Fructose [periplasm] + Phosphoenolpyruvate [cytosol] + 0.220725 prot_pool [cytosol] => D-Fructose 1-phosphate [cytosol] + Pyruvate [cytosol] | several | - | ptsH [b2415] and fruA [b2167] and fruB [b2169] and ptsI [b2416] | -
F- efflux transport | Fluoride [cytosol] => Fluoride [periplasm] | several | - | crcB [b0624] | -
Sn-glycerol-3-phosphocholine transport via ABC system (periplasm) | ATP [cytosol] + Sn-Glycero-3-phosphocholine [periplasm] + H2O [cytosol] + 2.05692 prot_pool [cytosol] => ADP [cytosol] + Sn-Glycero-3-phosphocholine [cytosol] + H+ [cytosol] + Phosphate [cytosol] | several | - | ugpC [b3450] and ugpE [b3451] and ugpB [b3453] and ugpA [b3452] | -
Sn-glycerol-3-phosphoethanolamine transport via ABC system (periplasm) | ATP [cytosol] + Sn-Glycero-3-phosphoethanolamine [periplasm] + H2O [cytosol] + 3.8196 prot_pool [cytosol] => ADP [cytosol] + Sn-Glycero-3-phosphoethanolamine [cytosol] + H+ [cytosol] + Phosphate [cytosol] | several | - | ugpC [b3450] and ugpE [b3451] and ugpB [b3453] and ugpA [b3452] | -
Sn-glycerol-3-phosphoglycerol transport via ABC system (periplasm) | ATP [cytosol] + Glycerophosphoglycerol [periplasm] + H2O [cytosol] + 1.47055 prot_pool [cytosol] => ADP [cytosol] + Glycerophosphoglycerol [cytosol] + H+ [cytosol] + Phosphate [cytosol] | several | - | ugpC [b3450] and ugpE [b3451] and ugpB [b3453] and ugpA [b3452] | -
Sn-glycerol-3-phosphoethanolamine transport via ABC system (periplasm) | ATP [cytosol] + Sn-Glycero-3-phospho-1-inositol [periplasm] + H2O [cytosol] + 3.43959 prot_pool [cytosol] => ADP [cytosol] + Sn-Glycero-3-phospho-1-inositol [cytosol] + H+ [cytosol] + Phosphate [cytosol] | several | - | ugpC [b3450] and ugpE [b3451] and ugpB [b3453] and ugpA [b3452] | -
Sn-glycerol-3-phosphoserine transport via ABC system (periplasm) | ATP [cytosol] + Glycerophosphoserine [periplasm] + H2O [cytosol] + 5.08493 prot_pool [cytosol] => ADP [cytosol] + Glycerophosphoserine [cytosol] + H+ [cytosol] + Phosphate [cytosol] | several | - | ugpC [b3450] and ugpE [b3451] and ugpB [b3453] and ugpA [b3452] | -
Glucose-6-phosphate transport via phosphate antiport (periplasm) | D-Glucose 6-phosphate [periplasm] + 2 Phosphate [cytosol] => D-Glucose 6-phosphate [cytosol] + 2 Phosphate [periplasm] | several | - | uhpT [b3666] | -
L-galactonate transport via proton symport (periplasm) | L-Galactonate [periplasm] + H+ [periplasm] => L-Galactonate [cytosol] + H+ [cytosol] | several | - | lgoT [b4356] | -
D-galactonate transport via proton symport (periplasm) | D-Galactonate [periplasm] + H+ [periplasm] => D-Galactonate [cytosol] + H+ [cytosol] | several | - | dgoT [b3691] | -
Galactitol transport via PEP:Pyr PTS (periplasm) | Galactitol [periplasm] + Phosphoenolpyruvate [cytosol] + 0.19256 prot_pool [cytosol] => Galactitol 1-phosphate [cytosol] + Pyruvate [cytosol] | several | - | gatC [b2092] and ptsH [b2415] and gatA [b2094] and gatB [b2093] and ptsI [b2416] | -
D-galactose transport via ABC system (periplasm) | ATP [cytosol] + D-Galactose [periplasm] + H2O [cytosol] + 1.6149 prot_pool [cytosol] => ADP [cytosol] + D-Galactose [cytosol] + H+ [cytosol] + Phosphate [cytosol] | several | 3.6.3.17 | (mglC [b2148] and mglA [b2149] and mglB [b2150]) or (ytfQ [b4227] and ytfT [b4230] and ytfR [b4485] and yjfF [b4231]) | -
D-galactose transport in via proton symport (periplasm) | D-Galactose [periplasm] + H+ [periplasm] => D-Galactose [cytosol] + H+ [cytosol] | several | - | galP [b2943] | -
D-Glucosamine 6-phosphate transport via phosphate antiport (periplasm) | D-Glucosamine 6-phosphate [periplasm] + 2 Phosphate [cytosol] => D-Glucosamine 6-phosphate [cytosol] + 2 Phosphate [periplasm] | several | - | uhpT [b3666] | -
D-glucosamine transport via PEP:Pyr PTS (periplasm) | D-Glucosamine [periplasm] + Phosphoenolpyruvate [cytosol] + 0.21614 prot_pool [cytosol] => D-Glucosamine 6-phosphate [cytosol] + Pyruvate [cytosol] | several | - | ptsH [b2415] and ptsI [b2416] and manZ [b1819] and manX [b1817] and manY [b1818] | -
D-glucose transport via ABC system (periplasm) | ATP [cytosol] + D-Glucose [periplasm] + H2O [cytosol] + 2.58124 prot_pool [cytosol] => ADP [cytosol] + D-Glucose [cytosol] + H+ [cytosol] + Phosphate [cytosol] | several | 3.6.3.17 | mglA [b2149] and mglC [b2148] and mglB [b2150] | -
D-glucose transport via PEP:Pyr PTS (periplasm) | D-Glucose [periplasm] + Phosphoenolpyruvate [cytosol] + 0.184027 prot_pool [cytosol] => D-Glucose 6-phosphate [cytosol] + Pyruvate [cytosol] | several | - | (malX [b1621] and ptsH [b2415] and crr [b2417] and ptsI [b2416]) or (ptsG [b1101] and ptsI [b2416] and ptsH [b2415] and crr [b2417]) or (manZ [b1819] and ptsH [b2415] and manY [b1818] and manX [b1817] and ptsI [b2416]) | -
D-glucose transport in via proton symport (periplasm) | D-Glucose [periplasm] + H+ [periplasm] => D-Glucose [cytosol] + H+ [cytosol] | several | - | galP [b2943] | -
L-glutamine transport via ABC system (periplasm) | ATP [cytosol] + L-Glutamine [periplasm] + H2O [cytosol] + 2.20811 prot_pool [cytosol] => ADP [cytosol] + L-Glutamine [cytosol] + H+ [cytosol] + Phosphate [cytosol] | several | 3.6.3.21 | glnH [b0811] and glnQ [b0809] and glnP [b0810] | -
Glyceraldehyde facilitated diffusion (periplasm) | D-Glyceraldehyde [periplasm] <=> D-Glyceraldehyde [cytosol] | several | - | glpF [b3927] | -
Sn-Glycerol 2-phosphate transport via ABC system (periplasm) | ATP [cytosol] + Glycerol 2-phosphate [periplasm] + H2O [cytosol] + 2.82445 prot_pool [cytosol] => ADP [cytosol] + Glycerol 2-phosphate [cytosol] + H+ [cytosol] + Phosphate [cytosol] | several | - | ugpC [b3450] and ugpB [b3453] and ugpE [b3451] and ugpA [b3452] | -
Sn-Glycerol 3-phosphate transport via ABC system (periplasm) | ATP [cytosol] + Glycerol 3-phosphate [periplasm] + H2O [cytosol] + 5.18037 prot_pool [cytosol] => ADP [cytosol] + Glycerol 3-phosphate [cytosol] + H+ [cytosol] + Phosphate [cytosol] | several | 3.6.3.20 | ugpA [b3452] and ugpE [b3451] and ugpB [b3453] and ugpC [b3450] | -
Glycerol-3-phosphate : phosphate antiporter (periplasm) | Glycerol 3-phosphate [periplasm] + Phosphate [cytosol] => Glycerol 3-phosphate [cytosol] + Phosphate [periplasm] | several | - | glpT [b2240] | -
Glycerol transport via channel (periplasm) | Glycerol [cytosol] <=> Glycerol [periplasm] | several | - | glpF [b3927] | -
Guanine transport in via proton symport (periplasm) | Guanine [periplasm] + H+ [periplasm] => Guanine [cytosol] + H+ [cytosol] | several | - | xanP [b3654] | -
Guanine transport via diffusion (periplasm) | Guanine [periplasm] <=> Guanine [cytosol] | several | - | ghxQ [b4464] or ghxP [b4064] | -
H2O transport via diffusion (periplasm) | H2O [periplasm] <=> H2O [cytosol] | several | - | aqpZ [b0875] | -
H2s transport (periplasm) | Hydrogen sulfide [cytosol] => Hydrogen sulfide [periplasm] | several | - | - | -
Hydrogen transport diffusion (periplasm) | Hydrogen [periplasm] <=> Hydrogen [cytosol] | several | - | - | -
L-homoserineserine efflux via proton symport | H+ [periplasm] + L-Homoserine [cytosol] => H+ [cytosol] + L-Homoserine [periplasm] | several | - | rhtA [b0813] or rhtB [b3824] | -
Hypoxanthine transport (periplasm) | Hypoxanthine [periplasm] <=> Hypoxanthine [cytosol] | several | - | ghxP [b4064] or ghxQ [b4464] | -
Na+/myo-inositol symporter (periplasm) | Myo-Inositol [periplasm] + Sodium [periplasm] => Myo-Inositol [cytosol] + Sodium [cytosol] | several | - | yidK [b3679] | -
Isethionate transport via ABC system (periplasm) | ATP [cytosol] + H2O [cytosol] + Isethionic acid [periplasm] + 2.16312 prot_pool [cytosol] => ADP [cytosol] + H+ [cytosol] + Isethionic acid [cytosol] + Phosphate [cytosol] | several | - | (tauA [b0365] and tauB [b0366] and tauC [b0367]) or (ssuB [b0933] and ssuC [b0934] and ssuA [b0936]) | -
KDO(2)-lipid IV A transport via ABC system (periplasm) | ATP [cytosol] + H2O [cytosol] + KDO(2)-lipid [cytosol] + 17.6986 prot_pool [cytosol] => ADP [cytosol] + H+ [cytosol] + KDO(2)-lipid [periplasm] + Phosphate [cytosol] | several | - | msbA [b0914] | -
L-alanyl-D-glutamate transport in via proton symport (periplasm) | L-alanine-D-glutamate [periplasm] + H+ [periplasm] => L-alanine-D-glutamate [cytosol] + H+ [cytosol] | several | - | dtpD [b0709] or dtpA [b1634] or dtpB [b3496] or dtpC [b4130] | -
L-alanyl-L-glutamate transport in via proton symport (periplasm) | L-alanine-L-glutamate [periplasm] + H+ [periplasm] => L-alanine-L-glutamate [cytosol] + H+ [cytosol] | several | - | dtpA [b1634] or dtpB [b3496] or dtpC [b4130] or dtpD [b0709] | -
Lipoate transport via proton symport (periplasm) | H+ [periplasm] + Lipoate [periplasm] => H+ [cytosol] + Lipoate [cytosol] | several | - | - | -
L-Lyxose transport via proton symport (periplasm) | H+ [periplasm] + L-Lyxose [periplasm] => H+ [cytosol] + L-Lyxose [cytosol] | several | - | rhaT [b3907] | -
D-Malate transport via proton symport (2 H) (periplasm) | 2 H+ [periplasm] + D-Malate [periplasm] => 2 H+ [cytosol] + D-Malate [cytosol] | several | - | dctA [b3528] | -
Maltohexaose transport via ABC system (periplasm) | ATP [cytosol] + H2O [cytosol] + Maltohexaose [periplasm] + 2.48687 prot_pool [cytosol] => ADP [cytosol] + H+ [cytosol] + Maltohexaose [cytosol] + Phosphate [cytosol] | several | - | malE [b4034] and malG [b4032] and malF [b4033] and malK [b4035] | -
Maltopentaose transport via ABC system (periplasm) | ATP [cytosol] + H2O [cytosol] + Maltopentaose [periplasm] + 2.49452 prot_pool [cytosol] => ADP [cytosol] + H+ [cytosol] + Maltopentaose [cytosol] + Phosphate [cytosol] | several | - | malK [b4035] and malG [b4032] and malF [b4033] and malE [b4034] | -
Maltotriose transport via ABC system (periplasm) | ATP [cytosol] + H2O [cytosol] + Maltotriose [periplasm] + 2.04547 prot_pool [cytosol] => ADP [cytosol] + H+ [cytosol] + Maltotriose [cytosol] + Phosphate [cytosol] | several | 3.6.3 | malE [b4034] and malK [b4035] and malF [b4033] and malG [b4032] | -
Maltotetraose transport via ABC system (periplasm) | ATP [cytosol] + H2O [cytosol] + Maltotetraose [periplasm] + 2.50484 prot_pool [cytosol] => ADP [cytosol] + H+ [cytosol] + Maltotetraose [cytosol] + Phosphate [cytosol] | several | 3.6.3 | malF [b4033] and malG [b4032] and malE [b4034] and malK [b4035] | -
Maltose transport via ABC system (periplasm) | ATP [cytosol] + H2O [cytosol] + Maltose [periplasm] + 59.7724 prot_pool [cytosol] => ADP [cytosol] + H+ [cytosol] + Maltose [cytosol] + Phosphate [cytosol] | several | 3.6.3.19 | malF [b4033] and malK [b4035] and malG [b4032] and malE [b4034] | -
Maltose transport via PEP:Pyr PTS (periplasm) | Maltose [periplasm] + Phosphoenolpyruvate [cytosol] + 0.19176 prot_pool [cytosol] => Maltose 6'-phosphate [cytosol] + Pyruvate [cytosol] | several | - | malX [b1621] and crr [b2417] and ptsH [b2415] and ptsI [b2416] | -

Subsystem: Transport, Inner Membrane